One subsystem of Path2Models BMID000000142484, a genome-scale metabolic model of Chlamydia trachomatis D/SotonD5: 10 reactions and 10 genes.
The model assigns no subsystems; reactions are grouped by the KEGG pathway of their KEGG reaction, so a group may be only a fragment of its pathway. Arrows are two-way because the pipeline did not curate directions.

1. ATP:FMN adenylyltransferase, EC 2.7.7.2
   H(+) + ATP + flavin mononucleotide ⇌ diphosphate(3-) + FAD  (intracellular)
   Genes: SOTOND5_00095 or MetaCyc_GJU4_97_MONOMER
   KEGG R00161

2. GTP 7,8-8,9-dihydrolase (diphosphate-forming), EC 3.5.4.25
   3 H2O + GTP ⇌ 2 H(+) + diphosphate(3-) + formate + 2,5-diamino-4-hydroxy-6-(5-phosphonatoribosylamino)pyrimidine(3-)  (intracellular)
   Genes: SOTOND5_00776 or MetaCyc_GJU4_772_MONOMER
   KEGG R00425

3. 2,5-Diamino-6-hydroxy-4-(5-phosphoribosylamino)-pyrimidine 2-aminohydrolase, EC 3.5.4.26
   H(+) + H2O + 2,5-diamino-4-hydroxy-6-(5-phosphonatoribosylamino)pyrimidine(3-) ⇌ NH4(+) + 5-amino-6-(5-phospho-D-ribosylamino)uracil  (intracellular)
   Genes: SOTOND5_00775 or MetaCyc_GJU4_771_MONOMER
   KEGG R03459

4. 5-amino-6-(5-phosphoribitylamino)uracil:NADP+ 1'-oxidoreductase, EC 1.1.1.193
   H(+) + 5-amino-6-(5-phospho-D-ribosylamino)uracil + NADPH ⇌ 5-amino-6-(5-phospho-D-ribitylamino)uracil + NADP(+)  (intracellular)
   Genes: SOTOND5_00775 or MetaCyc_GJU4_771_MONOMER
   KEGG R03458

5. R07280, EC 3.1.3.-
   5-amino-6-(D-ribitylamino)uracil + phosphate ⇌ 5-amino-6-(5-phospho-D-ribitylamino)uracil + H2O  (intracellular)
   KEGG R07280

6. D-ribulose 5-phosphate formate-lyase (L-3,4-dihydroxybutan-2-one 4-phosphate-forming), EC 4.1.99.12
   H(+) + 1-deoxy-L-glycero-tetrulose 4-phosphate + formate ⇌ D-ribulose 5-phosphate(2-)  (intracellular)
   Genes: SOTOND5_00776 or MetaCyc_GJU4_772_MONOMER
   KEGG R07281

7. ATP:riboflavin 5'-phosphotransferase, EC 2.7.1.26
   H(+) + flavin mononucleotide + ADP ⇌ riboflavin + ATP  (intracellular)
   Genes: SOTOND5_00095 or MetaCyc_GJU4_97_MONOMER
   KEGG R00549

8. 6,7-Dimethyl-8-(1-D-ribityl)lumazine:6,7-dimethyl-8-(1-D-ribityl)lumazine 2,3-butanediyltransferase, EC 2.5.1.9
   H(+) + riboflavin + 5-amino-6-(D-ribitylamino)uracil ⇌ H(+) + 2 6,7-dimethyl-8-(1-D-ribityl)lumazine  (intracellular)
   Genes: SOTOND5_00425 or MetaCyc_GJU4_427_MONOMER
   KEGG R00066

9. 5-amino-6-(D-ribitylamino)uracil butanedionetransferase, EC 2.5.1.78, 2.5.1.9
   H(+) + 6,7-dimethyl-8-(1-D-ribityl)lumazine + 2 H2O + phosphate ⇌ H(+) + 1-deoxy-L-glycero-tetrulose 4-phosphate + 5-amino-6-(D-ribitylamino)uracil  (intracellular)
   Genes: SOTOND5_00777 or MetaCyc_GJU4_773_MONOMER
   KEGG R04457

10. CTP:riboflavin 5'-phosphotransferase, EC 2.7.1.161
   H(+) + CDP + flavin mononucleotide ⇌ riboflavin + CTP(3-)  (intracellular)
   Genes: SOTOND5_00095
   KEGG R08574

Subsystem: Riboflavin metabolism